Cardiolipin Biosynthesis CL(a-15:0/22:0/25:0/a-25:0) (SMP0253304)

Organism: Homo sapiens
Category: Metabolite Pathway / Metabolic

Summary:
Cardiolipin (CL) is an important component of the inner mitochondrial membrane where it constitutes about 20% of the total lipid composition. It is essential for the optimal function of numerous enzymes that are involved in mitochondrial energy metabolism (Wikipedia). Cardiolipin biosynthesis occurs mainly in the mitochondria, but there also exists an alternative synthesis route for CDP-diacylglycerol that takes place in the endoplasmic reticulum. This second route may supplement this pathway. All membrane-localized enzymes are coloured dark green in the image. First, dihydroxyacetone phosphate (or glycerone phosphate) from glycolysis is used by the cytosolic enzyme glycerol-3-phosphate dehydrogenase [NAD(+)] to synthesize sn-glycerol 3-phosphate. Second, the mitochondrial outer membrane enzyme glycerol-3-phosphate acyltransferase esterifies an acyl-group to the sn-1 position of sn-glycerol 3-phosphate to form 1-acyl-sn-glycerol 3-phosphate (lysophosphatidic acid or LPA). Third, the enzyme 1-acyl-sn-glycerol-3-phosphate acyltransferase converts LPA into phosphatidic acid (PA or 1,2-diacyl-sn-glycerol 3-phosphate) by esterifying an acyl-group to the sn-2 position of the glycerol backbone. PA is then transferred to the inner mitochondrial membrane to continue cardiolipin synthesis. Fourth, magnesium-dependent phosphatidate cytidylyltransferase catalyzes the conversion of PA into CDP-diacylglycerol. Fifth, CDP-diacylglycerol--glycerol-3-phosphate 3-phosphatidyltransferase synthesizes phosphatidylglycerophosphate (PGP). Sixth, phosphatidylglycerophosphatase and protein-tyrosine phosphatase dephosphorylates PGP to form phosphatidylglycerol (PG). Last, cardiolipin synthase catalyzes the synthesis of cardiolipin by transferring a phosphatidyl group from a second CDP-diacylglycerol to PG. It requires a divalent metal cation cofactor.

Reactions among these elements:
1. Dihydroxyacetone phosphate + NADH => Glycerol 3-phosphate + NAD; catalyst: Glycerol-3-phosphate dehydrogenase [NAD(+)], cytoplasmic (GPD1)

Proteins:
Glycerol-3-phosphate dehydrogenase [NAD(+)], cytoplasmic (GPD1, P21695); 1-Acyl-sn-glycerol-3-phosphate acyltransferase epsilon (AGPAT5, Q9NUQ2); Phosphatidate cytidylyltransferase 2 (CDS2, O95674); CDP-diacylglycerol--glycerol-3-phosphate 3-phosphatidyltransferase, mitochondrial (PGS1, Q32NB8); Phosphatidylglycerophosphatase and protein-tyrosine phosphatase 1 (PTPMT1, Q8WUK0); Cardiolipin synthase (CRLS1, Q9UJA2); Glycerol-3-phosphate acyltransferase

Genes in the diagram:
GPAM

Metabolites:
Anteisopentadecanoyl-CoA; Coenzyme A; Cytidine monophosphate; Cytidine triphosphate; Dihydroxyacetone phosphate; Docosanoyl-CoA; Glycerol 3-phosphate; Hydrogen Ion; NAD; NADH; PG(16:0/16:0); Phosphate; Pyrophosphate; Water

References:
PMID 16678169, PMID 21173190, PMID 22409430, PMID 16460752, PMID 24549054, PMID 7772607, PMID 14702039, PMID 17974005